Pathway: Streptomycin biosynthesis - Salinibacter ruber M8
KEGG pathway srm00521
Organism: Salinibacter ruber M8 (Prokaryotes > Bacteria > Rhodothermota > Salinibacter)
Projected from a reference pathway through KEGG orthologs, so not all of it need apply to this organism.
Class: Metabolism > Biosynthesis of other secondary metabolites

## dTDP-L-Rha biosynthesis, Glc-1P => dTDP-L-Rha (module M00793, complete in this genome)
1) D-Glucose 1-phosphate => dTDP-glucose. dTTP + D-Glucose 1-phosphate <=> Diphosphate + dTDP-glucose (R02328, EC 2.7.7.24). Catalysed by glucose-1-phosphate thymidylyltransferase: rmlA (SRM_00681), strD (SRM_00824), rfbA (SRM_p84026).
2) dTDP-glucose => dTDP-4-oxo-6-deoxy-D-glucose. dTDP-glucose <=> dTDP-4-oxo-6-deoxy-D-glucose + H2O (R06513, EC 4.2.1.46). Catalysed by dTDP-glucose 4,6-dehydratase: rfbB (SRM_00680), rfbB (SRM_02916), rfbB (SRM_p84027).
3) dTDP-4-oxo-6-deoxy-D-glucose <=> dTDP-4-dehydro-beta-L-rhamnose (R06514, EC 5.1.3.13). Catalysed by dTDP-4-dehydrorhamnose 3,5-epimerase: rfbC (SRM_00682), rfbC (SRM_p84025).
4) dTDP-4-dehydro-beta-L-rhamnose => dTDP-L-rhamnose. dTDP-L-rhamnose + NADP+ <=> dTDP-4-dehydro-beta-L-rhamnose + NADPH + H+ (R02777, EC 1.1.1.133). Catalysed by dTDP-4-dehydrorhamnose reductase: rfbD (SRM_00683), rfbD (SRM_02062), rfbD (SRM_p84024).

## Further reactions
- 1D-myo-Inositol 3-phosphate => myo-Inositol. 1D-myo-Inositol 3-phosphate + H2O <=> myo-Inositol + Orthophosphate (R01187, EC 3.1.3.25). Catalysed by myo-inositol-1(or 4)-monophosphatase: suhB (SRM_00614).
- D-Glucose => D-Glucose 6-phosphate. ATP + D-Glucose <=> ADP + D-Glucose 6-phosphate (R00299, EC 2.7.1.2). Catalysed by glucokinase: glcK (SRM_00963).

## Modules complete in this genome
- dTDP-L-Rha biosynthesis, Glc-1P => dTDP-L-Rha (M00793)
